2576376.3 (emmamglass/PATHGENN): Riboflavin metabolism
Organism: Streptococcus sp. 1643
4 reactions and 11 genes.
The model file names no subsystems; reactions are grouped by the subsystem or pathway that their identifiers have in BiGG, VMH, KEGG or MetaCyc, so a group may be only a fragment of its pathway.
The model names genes by KEGG entries, such as vig:BKP57_17365. These are probably homologs, not this organism's own genes.

- H2O + 5-Amino-6--5-phosphoribitylaminouracil → 4--1-D-Ribitylamino-5-aminouracil + Phosphate in the cytosol. 5-amino-6-(5-phosphoribitylamino)uracil phosphatase (EC 3.1.3.-, 3.1.3.104), encoded by vig:BKP57_17365 or and:GRQ40_04100 or tap:GZ22_16175 or sor:SOR_0223 or jda:BW727_101318 or erm:EYR00_04730 or bsn:BSn5_13635 or ssah:HSISS4_00894 or bmet:BMMGA3_09445.
- H2O + FMN → Phosphate + H+ + Riboflavin in the cytosol. Fmn Hydrolase (EC 3.1.3.-, 3.1.3.102, 3.1.3.2), encoded by jda:BW727_101318 or erm:EYR00_04730 or ssah:HSISS4_00894.
- ATP + Riboflavin ⇌ ADP + FMN in the cytosol. ATP:riboflavin 5'-phosphotransferase (EC 2.7.1.26), encoded by sbr:SY1_23010 or stv:V470_04065.
- ATP + FMN → PPi + FAD in the cytosol. ATP:FMN adenylyltransferase (EC 2.7.7.2), encoded by sbr:SY1_23010 or stv:V470_04065.

Genes: vig:BKP57_17365, and:GRQ40_04100, tap:GZ22_16175, sor:SOR_0223, jda:BW727_101318, erm:EYR00_04730, bsn:BSn5_13635, ssah:HSISS4_00894, bmet:BMMGA3_09445, sbr:SY1_23010, stv:V470_04065